Path2Models BMID000000141839: Fluorobenzoate degradation
Organism: Escherichia coli O6:K15:H31 (strain 536 / UPEC)
2 reactions and 2 genes.
The model assigns no subsystems; reactions are grouped by the KEGG pathway of their KEGG reaction, so a group may be only a fragment of its pathway. Arrows are two-way because the pipeline did not curate directions.

reaction | equation | compartment | EC | gene rule | PMID
MNXR60665_i: 4-fluoromuconolactone lactonohydrolase | H2O + 4-Fluoromuconolactone <-> 2 H(+) + maleylacetate + fluoride | intracellular | 3.1.1.45 | ECP_3085 or ECP_4039 | -
MNXR60664_i: 5-fluoromuconolactone lactonohydrolase | H2O + 5-Fluoromuconolactone <-> 2 H(+) + maleylacetate + fluoride | intracellular | 3.1.1.45 | ECP_3085 or ECP_4039 | -

Genes: ECP_3085, ECP_4039